AGORA2 Escherichia coli DEC10B: Nucleotide sugar metabolism
Organism: Escherichia coli DEC10B
6 reactions and 12 genes.

reaction | equation | compartment | EC | gene rule | PMID
GTP:alpha-D-glucose-1-phosphate guanylyltransferase | D-Glucose 1-phosphate + GTP + H+ -> GDP-glucose + Diphosphate | cytosol | - | BE88_RS07400 or WP_000011601.1 | -
CDP-3,6-dideoxy-D-glucose 2-epimerase | CDP-3,6-dideoxy-D-glucose <-> CDP-3,6-dideoxy-D-mannose | cytosol | - | BE88_RS15815 or BE88_RS25420 | -
Glucose-1-Phosphate Thymidylyltransferase | dTTP + D-Glucose 1-phosphate + H+ -> dTDP-glucose(2-) + Diphosphate | cytosol | 2.7.7.24 | BE88_RS15850 or BE88_RS03430 | -
DTDPglucose 4, 6-Dehydratase | dTDP-glucose(2-) -> dTDP-4-dehydro-6-deoxy-alpha-D-glucose(2-) + H2O | cytosol | 4.2.1.46 | WP_000699427.1 or BE88_RS15860 | -
ADP:D-ribose-5-phosphate adenylyltransferase | ADP + H+ + alpha-D-Ribose 5-phosphate <-> ADPribose + phosphate | cytosol | - | BE88_RS02760 or WP_000859525.1 | -
ATP:D-ribose-5-phosphate 1-phosphotransferase | ATP + alpha-D-Ribose 5-phosphate <-> ADP + H+ + D-Ribose 1,5-bisphosphate | cytosol | - | BE88_RS10620 or WP_000068079.1 | -

Genes: BE88_RS07400, WP_000011601.1, BE88_RS15815, BE88_RS25420, BE88_RS15850, BE88_RS03430, BE88_RS02760, WP_000859525.1, BE88_RS10620, WP_000068079.1, WP_000699427.1, BE88_RS15860